Pantoea.dispersa_29_model (LanCong07/maize): Exchange and demand reactions
Organism: Pantoea dispersa
4 reactions.

Boundary reactions, extracellular space, both ways: 2-Oxobutanoate; Cellobiose; Quinate.
Boundary reactions, cytosol, leaves the system: 4-Hydroxy-benzyl alcohol.